Fructose and mannose metabolism in Porphyromonas gingivalis
Subsystem of 837.83 (emmamglass/reconstructor), a genome-scale metabolic model of Porphyromonas gingivalis. It holds 8 reactions and 11 genes.
The model file names no subsystems; reactions are grouped by the subsystem or pathway that their identifiers have in BiGG, VMH, KEGG or MetaCyc, so a group may be only a fragment of its pathway.
Gene identifiers with a prefix, such as pgi:PG_1094, appear to be sequence matches in KEGG and can belong to other species.

1. D-Mannose 6-phosphate 1,6-phosphomutase, EC 5.4.2.8
   D-Mannose1-phosphate <-> D-mannose-6-phosphate  (cytosol)
   Genes: pgi:PG_1094

2. D-mannose-6-phosphate aldose-ketose-isomerase, EC 5.3.1.8
   D-mannose-6-phosphate <-> 6-O-phosphonato-beta-D-fructofuranose  (cytosol)
   Genes: pgi:PG_0468

3. Diphosphate:Beta-D-Fructose-6-Phosphate 1-Phosphotransferase, EC 2.7.1.90
   PPi + 6-O-phosphonato-beta-D-fructofuranose <-> 1,6-di-O-phosphonato-beta-D-fructofuranose + Phosphate + H+  (cytosol)
   Genes: pgi:PG_0163

4. D-Allose-6-Phosphate Aldose-Ketose-Isomerase, EC 5.3.1.-
   D-Allose 6-phosphate <-> Allulose 6-phosphate  (cytosol)
   Genes: pgi:PG_1747 or pcay:FRD00_24375

5. Mannose-1-Phosphate Guanylyltransferase, EC 2.7.7.13
   GTP + D-Mannose1-phosphate -> PPi + GDP-mannose  (cytosol)
   Genes: pgi:PG_2215 or ful:C4N20_04100

6. GDP-D-mannose 4,6-dehydratase, EC 4.2.1.47
   GDP-mannose -> H2O + GDP-4-dehydro-D-rhamnose  (cytosol)
   Genes: hty:BN2458_PEG0800 or pgt:PGTDC60_2192

7. GDP-L-fucose synthase, EC 1.1.1.271
   GDP-4-dehydro-D-rhamnose + NADPH + H+ <-> GDP-L-fucose + NADP  (cytosol)
   Genes: pgi:PG_1289

8. D-Fructose 1-phosphate D-glyceraldehyde-3-phosphate-lyase, EC 4.1.2.13
   D-fructose-1-phosphate <-> D-Glyceraldehyde + Glycerone-phosphate  (cytosol)
   Genes: pgi:PG_1755